Drug metabolism - other enzymes in Gardnerella vaginalis
Subsystem of 2702.327 (emmamglass/bacterialvaginosis_interactions), a genome-scale metabolic model of Gardnerella vaginalis. It holds 6 reactions and 5 genes.
The model file names no subsystems; reactions are grouped by the subsystem or pathway that their identifiers have in BiGG, VMH, KEGG or MetaCyc, so a group may be only a fragment of its pathway.
The model names genes by KEGG entries, such as gvg:HMPREF0421_20441. These are probably homologs, not this organism's own genes.

1. 6-Methylthiopurine 5'-Monophosphate Ribonucleotide:Diphosphate Phospho-D-Ribosyltransferase (rxn11766_c), EC 2.4.2.8
   6-Methylmercaptopurine + PRPP <=> 6-Methylthioinosine-5'-monophosphate + PPi + H+  (cytosol)
   Genes: gvg:HMPREF0421_20441

2. 6-Thioinosine 5'-Monophosphate:Diphosphate Phospho-D-Ribosyltransferase (rxn11765_c), EC 2.4.2.8
   Mercaptopurine + PRPP <=> 6-Thioinosine 5'-monophosphate + PPi + H+  (cytosol)
   Genes: gvg:HMPREF0421_20441

3. 6-thioinosine 5'-monophosphate:NAD+ oxidoreductase (rxn11768_c), EC 1.1.1.205
   H2O + NAD + 6-Thioinosine 5'-monophosphate <=> 6-Thioxanthine 5'-monophosphate + NADH + H+  (cytosol)
   Genes: gvh:HMPREF9231_0768 or gvg:HMPREF0421_20943

4. 6-Thioxanthine 5'-Monophosphate:L-Glutamine Amido-Ligase (Amp-Forming) (rxn11772_c), EC 6.3.5.2
   H2O + ATP + L-Glutamine + 6-Thioxanthine 5'-monophosphate <=> 6-Thioguanosine monophosphate + PPi + AMP + L-Glutamate + 3 H+  (cytosol)
   Genes: gvh:HMPREF9231_0973

5. 6-Thioguanosine Monophosphate:Diphosphate Phospho-D-Ribosyltransferase (rxn11773_c), EC 2.4.2.8
   Thioguanine + PRPP <=> 6-Thioguanosine monophosphate + PPi + H+  (cytosol)
   Genes: gvg:HMPREF0421_20441

6. 5-fluorouridine:phosphate alpha-D-ribosyltransferase (rxn11757_c), EC 2.4.2.3
   5-FU + Ribose 1-phosphate => 5-Fluorouridine + Phosphate  (cytosol)
   Genes: psyt:DSAG12_03462

Genes: gvg:HMPREF0421_20441, gvh:HMPREF9231_0768, gvg:HMPREF0421_20943, psyt:DSAG12_03462, gvh:HMPREF9231_0973